Glycolysis/gluconeogenesis in Streptococcus pneumoniae GA44386
Subsystem of AGORA2 Streptococcus pneumoniae GA44386, a genome-scale metabolic model of Streptococcus pneumoniae GA44386, version 2.01. It holds 30 reactions and 29 genes.

1. 6-phospho-beta-glucosidase (6PHBG), EC 3.2.1.86
   H2O + Salicin 6-phosphate => 2-(Hydroxymethyl)phenol + D-Glucose 6-phosphate  (cytosol)
   Genes: CN34_RS06880 or CN34_RS04960 or CN34_RS06185

2. alpha-D-Glucose 6-phosphate ketol-isomerase (G6PI), EC 5.3.1.9
   D-Glucose 6-phosphate <=> beta-D-glucose 6-phosphate  (cytosol)
   Genes: CN34_RS13570

3. beta-D-Glucose 6-phosphate ketol-isomerase (G6PI3), EC 5.3.1.9
   beta-D-glucose 6-phosphate <=> D-Fructose 6-phosphate  (cytosol)
   Genes: CN34_RS13570

4. Phosphofructokinase (PFK), EC 2.7.1.11
   ATP + D-Fructose 6-phosphate => ADP + D-Fructose 1,6-bisphosphate + H+  (cytosol)
   Genes: 760824.3.1055_22.peg

5. Fructose-Bisphosphate Aldolase (FBA), EC 4.1.2.13
   D-Fructose 1,6-bisphosphate <=> Dihydroxyacetone phosphate + Glyceraldehyde 3-phosphate  (cytosol)
   Genes: 760824.3.598_5.peg

6. Triose-Phosphate Isomerase (TPI), EC 5.3.1.1
   Dihydroxyacetone phosphate <=> Glyceraldehyde 3-phosphate  (cytosol)
   Genes: 760824.3.1559_45.peg

7. glyceraldehyde-3-phosphate dehydrogenase (NADP+) irreversible (D_GLY3PRi)
   Glyceraldehyde 3-phosphate + H2O + NADP+ => 3-Phospho-D-glycerate + 2 H+ + NADPH  (cytosol)
   Genes: CN34_RS09665

8. Phosphoglycerate Kinase (PGK), EC 2.7.2.3
   3-Phospho-D-glycerate + ATP <=> 3-Phospho-D-glyceroyl phosphate + ADP  (cytosol)
   Genes: 760824.3.512_30.peg

9. Glyceraldehyde-3-Phosphate Dehydrogenase (GAPD), EC 1.2.1.12, 1.2.1.59
   Glyceraldehyde 3-phosphate + NAD+ + phosphate <=> 3-Phospho-D-glyceroyl phosphate + H+ + NADH  (cytosol)

10. D-Glyceraldehyde-3-phosphate:NADP+ oxidoreductase(phosphorylating) (GAPD_NADP), EC 1.2.1.13, 1.2.1.59
   Glyceraldehyde 3-phosphate + NADP+ + phosphate <=> 3-Phospho-D-glyceroyl phosphate + H+ + NADPH  (cytosol)
   Genes: 760824.3.1297_12.peg

11. Phosphoglycerate Mutase (PGM), EC 5.4.2.1, 5.4.2.11, 5.4.2.12
   D-Glycerate 2-phosphate <=> 3-Phospho-D-glycerate  (cytosol)
   Genes: 760824.3.1639_33.peg

12. Glucose-6-Phosphate Isomerase (PGI), EC 5.3.1.9
   D-Glucose 6-phosphate <=> D-Fructose 6-phosphate  (cytosol)
   Genes: 760824.3.2051_27.peg

13. Phosphoglucomutase (PGMT), EC 5.4.2.2, 5.4.2.5, 5.4.2.8
   D-Glucose 1-phosphate <=> D-Glucose 6-phosphate  (cytosol)
   Genes: CN34_RS10525

14. Salicin 6 phosphate glucohydrolase (6PHBG2), EC 3.2.1.86
   H2O + Salicin 6-phosphate => 2-(Hydroxymethyl)phenol + beta-D-glucose 6-phosphate  (cytosol)
   Genes: CN34_RS04960 or CN34_RS06185 or CN34_RS06880

15. Arbutin 6-phosphate glucohydrolase (AB6PGH), EC 3.2.1.86
   Arbutin 6-phosphate + H2O => D-Glucose 6-phosphate + Hydroquinone  (cytosol)
   Genes: CN34_RS06185 or CN34_RS04960 or CN34_RS06880

16. Arbutin 6-phosphate glucohydrolase (AB6PGH2), EC 3.2.1.86
   Arbutin 6-phosphate + H2O => beta-D-glucose 6-phosphate + Hydroquinone  (cytosol)
   Genes: CN34_RS04960 or CN34_RS06185 or CN34_RS06880

17. Acetyl Coenzyme A Synthetase (ACS), EC 6.2.1.1
   Acetate + ATP + CoA => Acetyl-CoA + AMP + Diphosphate  (cytosol)

18. pyruvate dehydrogenase (dihydrolipoamide) reversible (PDHbr), EC 2.3.1.12
   S-Acetyldihydrolipoamide + CoA <=> Acetyl-CoA + dihydrolipoamide  (cytosol)
   Genes: CN34_RS07290

19. pyruvate dehydrogenase (dihydrolipoamide dehydrogenase) (PDHc), EC 1.8.1.4
   dihydrolipoamide + NAD+ => H+ + lipoamide + NADH  (cytosol)
   Genes: CN34_RS07285 or CN34_RS10980

20. alcohol dehydrogenase (ethanol) (ALCD2x), EC 1.1.1.1, 1.1.1.71
   Ethanol + NAD+ <=> Acetaldehyde + H+ + NADH  (cytosol)
   Genes: CN34_RS04890 or CN34_RS12230 or CN34_RS13250

21. 6-phospho-beta-glucosidase (BGLA1), EC 3.2.1.86
   6-Phospho-beta-D-glucosyl-(1,4)-D-glucose + H2O => D-Glucose 6-phosphate + D-glucose  (cytosol)
   Genes: CN34_RS06880 or CN34_RS06185 or CN34_RS04960

22. aldose 1-epimerase (glucose), reversible (GALM1r), EC 5.1.3.3
   beta D-glucose <=> D-glucose  (cytosol)
   Genes: CN34_RS03790

23. Hexokinase (D-Glucose:ATP) (HEX1), EC 2.7.1.1, 2.7.1.2
   ATP + D-glucose => ADP + D-Glucose 6-phosphate + H+  (cytosol)
   Genes: CN34_RS06570

24. Enolase (ENO), EC 4.2.1.11
   D-Glycerate 2-phosphate <=> H2O + Phosphoenolpyruvate  (cytosol)
   Genes: 760824.3.1306_3.peg

25. Pyruvate Kinase (PYK), EC 2.7.1.40
   ADP + H+ + Phosphoenolpyruvate => ATP + Pyruvate  (cytosol)
   Genes: 760824.3.1056_36.peg

26. L-Lactate Dehydrogenase (LDH_L), EC 1.1.1.27
   L-lactate + NAD+ <=> H+ + NADH + Pyruvate  (cytosol)
   Genes: CN34_RS07530

27. fructose-1-phosphate kinase (FRUK), EC 2.7.1.56
   ATP + D-Fructose 1-phosphate => ADP + D-Fructose 1,6-bisphosphate + H+  (cytosol)
   Genes: CN34_RS08405 and CN34_RS07405

28. glucose-1-phosphate adenylyltransferase (GLGC), EC 2.7.7.27
   ATP + D-Glucose 1-phosphate + H+ => ADP alpha-D-glucoside(2-) + Diphosphate  (cytosol)
   Genes: CN34_RS09675 and CN34_RS09680

29. ATPD-glucose 6-phosphotransferase (HEXb), EC 2.7.1.1
   ATP + beta D-glucose => ADP + beta-D-glucose 6-phosphate + H+  (cytosol)
   Genes: CN34_RS06570

30. Phosphofructokinase (PFK_2), EC 2.7.1.11
   ATP + D-Tagatose 6-phosphate => ADP + H+ + D-Tagatose 1,6-biphosphate  (cytosol)
   Genes: (CN34_RS08405 and CN34_RS07405) or CN34_RS08510